Cardiolipin Biosynthesis CL(a-13:0/19:0/i-21:0/22:0) (SMP0710072)

Organism: Rattus norvegicus
Category: Metabolite Pathway / Metabolic
Propagated by homology from SMP0245415

Summary:
Cardiolipin (CL) is an important component of the inner mitochondrial membrane where it constitutes about 20% of the total lipid composition. It is essential for the optimal function of numerous enzymes that are involved in mitochondrial energy metabolism (Wikipedia). Cardiolipin biosynthesis occurs mainly in the mitochondria, but there also exists an alternative synthesis route for CDP-diacylglycerol that takes place in the endoplasmic reticulum. This second route may supplement this pathway. All membrane-localized enzymes are coloured dark green in the image. First, dihydroxyacetone phosphate (or glycerone phosphate) from glycolysis is used by the cytosolic enzyme glycerol-3-phosphate dehydrogenase [NAD(+)] to synthesize sn-glycerol 3-phosphate. Second, the mitochondrial outer membrane enzyme glycerol-3-phosphate acyltransferase esterifies an acyl-group to the sn-1 position of sn-glycerol 3-phosphate to form 1-acyl-sn-glycerol 3-phosphate (lysophosphatidic acid or LPA). Third, the enzyme 1-acyl-sn-glycerol-3-phosphate acyltransferase converts LPA into phosphatidic acid (PA or 1,2-diacyl-sn-glycerol 3-phosphate) by esterifying an acyl-group to the sn-2 position of the glycerol backbone. PA is then transferred to the inner mitochondrial membrane to continue cardiolipin synthesis. Fourth, magnesium-dependent phosphatidate cytidylyltransferase catalyzes the conversion of PA into CDP-diacylglycerol. Fifth, CDP-diacylglycerol--glycerol-3-phosphate 3-phosphatidyltransferase synthesizes phosphatidylglycerophosphate (PGP). Sixth, phosphatidylglycerophosphatase and protein-tyrosine phosphatase dephosphorylates PGP to form phosphatidylglycerol (PG). Last, cardiolipin synthase catalyzes the synthesis of cardiolipin by transferring a phosphatidyl group from a second CDP-diacylglycerol to PG. It requires a divalent metal cation cofactor.

References:
PMID 15057822, PMID 22673903, PMID 15489334, PMID 15632090